# Cardiolipin Biosynthesis CL(8:0/18:0/23:0/a-25:0) (SMP0696633)

Organism: Rattus norvegicus
Category: Metabolite Pathway / Metabolic
Propagated by homology from SMP0239497

## Description
Cardiolipin (CL) is an important component of the inner mitochondrial membrane where it constitutes about 20% of the total lipid composition. It is essential for the optimal function of numerous enzymes that are involved in mitochondrial energy metabolism (Wikipedia). Cardiolipin biosynthesis occurs mainly in the mitochondria, but there also exists an alternative synthesis route for CDP-diacylglycerol that takes place in the endoplasmic reticulum. This second route may supplement this pathway. All membrane-localized enzymes are coloured dark green in the image. First, dihydroxyacetone phosphate (or glycerone phosphate) from glycolysis is used by the cytosolic enzyme glycerol-3-phosphate dehydrogenase [NAD(+)] to synthesize sn-glycerol 3-phosphate. Second, the mitochondrial outer membrane enzyme glycerol-3-phosphate acyltransferase esterifies an acyl-group to the sn-1 position of sn-glycerol 3-phosphate to form 1-acyl-sn-glycerol 3-phosphate (lysophosphatidic acid or LPA). Third, the enzyme 1-acyl-sn-glycerol-3-phosphate acyltransferase converts LPA into phosphatidic acid (PA or 1,2-diacyl-sn-glycerol 3-phosphate) by esterifying an acyl-group to the sn-2 position of the glycerol backbone. PA is then transferred to the inner mitochondrial membrane to continue cardiolipin synthesis. Fourth, magnesium-dependent phosphatidate cytidylyltransferase catalyzes the conversion of PA into CDP-diacylglycerol. Fifth, CDP-diacylglycerol--glycerol-3-phosphate 3-phosphatidyltransferase synthesizes phosphatidylglycerophosphate (PGP). Sixth, phosphatidylglycerophosphatase and protein-tyrosine phosphatase dephosphorylates PGP to form phosphatidylglycerol (PG). Last, cardiolipin synthase catalyzes the synthesis of cardiolipin by transferring a phosphatidyl group from a second CDP-diacylglycerol to PG. It requires a divalent metal cation cofactor.

## References
PMID 15057822, PMID 22673903, PMID 15489334, PMID 15632090